One subsystem of NT5005 (franciscozorrilla/melanie_screen_GEMs), a genome-scale metabolic model of an organism or community that the file does not name: 5 reactions and 4 genes.
The model file names no subsystems; reactions are grouped by the subsystem or pathway that their identifiers have in BiGG, VMH, KEGG or MetaCyc, so a group may be only a fragment of its pathway.

reaction | equation | compartment | EC | gene rule | PMID
Malate synthase | Acetyl-CoA + Glyoxylate + H2O → CoA + H+ + L-Malate | cytosol | 2.3.3.9 | - | -
Malic enzyme (NAD) | L-Malate + NAD+ → CO2 + NADH + Pyruvate | cytosol | 1.1.1.39 | NZ_CP022413_2_1300 | -
Malic enzyme (NADP) | L-Malate + NADP+ → CO2 + NADPH + Pyruvate | cytosol | 1.1.1.40 | NZ_CP022413_2_1300 or NZ_CP022413_2_358 | -
Inorganic diphosphatase | H2O + Diphosphate → H+ + 2 Phosphate | cytosol | 3.6.1.1 | NZ_CP022413_2_111 | -
Phosphoenolpyruvate carboxykinase | ATP + Oxaloacetate → ADP + CO2 + Phosphoenolpyruvate | cytosol | 4.1.1.49 | NZ_CP022413_2_1201 | -

Genes: NZ_CP022413_2_1300, NZ_CP022413_2_358, NZ_CP022413_2_111, NZ_CP022413_2_1201

Subsystem: Anaplerotic Reactions